Published model iRR1083: Fatty acid synthesis
Organism: Salmonella enterica subsp. enterica serovar Typhimurium str. LT2
1 reaction and 6 genes.
The model file names no subsystems; reactions are grouped by the subsystem or pathway that their identifiers have in BiGG, VMH, KEGG or MetaCyc, so a group may be only a fragment of its pathway.

1. Fatty acid biosynthesis n C180
   Acetoacetyl ACP + 23 H + 7 Malonyl acyl carrier protein + 16 Nicotinamide adenine dinucleotide phosphate reduced → 7 acyl carrier protein + 7 CO2 + 8 H2O + 16 NADP+ + Octadecanoyl ACP n C180ACP  (cytosol)
   Genes: fabA and fabB and fabF and fabG and fabI and fabZ